UDP-N-acetyl-D-galactosamine biosynthesis III in an organism or community that the file does not name
Subsystem of Oscillatoria-nigro-viridis (paromita98/RECONSTRUCTION-OF-GENOME-SCALE-METABOLIC-MODEL), a genome-scale metabolic model of an organism or community that the file does not name. It holds 6 reactions and 2 genes.

- D-glucose-6-phosphate ⇌ D-fructose-6-phosphate in the cytosol. D-glucose-6-phosphate aldose-ketose-isomerase (EC 5.3.1.9), encoded by NC_019729_1_5842249_5843790. KEGG R00771; MetaNetX MNXR106678.
- L-Glutamine + D-fructose-6-phosphate ⇌ L-Glutamate + D-Glucosamine phosphate in the cytosol. L-glutamine:D-fructose-6-phosphate isomerase (deaminating) (EC 2.6.1.16, 5.3.1.19), encoded by NC_019729_1_2590315_2592234. KEGG R00768; MetaNetX MNXR106675.
- L-Glutamine + 6-O-phosphonato-beta-D-fructofuranose ⇌ L-Glutamate + D-Glucosamine phosphate in the cytosol. L-glutamine:D-fructose-6-phosphate isomerase (deaminating) (EC 2.6.1.16, 5.3.1.19), encoded by NC_019729_1_2590315_2592234.
- beta-D-Glucose 6-phosphate ⇌ D-fructose-6-phosphate in the cytosol. beta-D-Glucose 6-phosphate ketol-isomerase (EC 5.3.1.9), encoded by NC_019729_1_5842249_5843790.
- D-glucose-6-phosphate ⇌ beta-D-Glucose 6-phosphate in the cytosol. alpha-D-Glucose 6-phosphate ketol-isomerase (EC 5.3.1.9), encoded by NC_019729_1_5842249_5843790.
- 6-O-phosphonato-alpha-D-glucopyranose ⇌ 6-O-phosphonato-beta-D-fructofuranose in the cytosol. alpha-D-Glucose 6-phosphate ketol-isomerase (EC 5.3.1.9), encoded by NC_019729_1_5842249_5843790.

Genes: NC_019729_1_2590315_2592234, NC_019729_1_5842249_5843790